A KEGG organism pathway
Organism: Pseudomonas putida GB-1 (Prokaryotes > Bacteria > other Gammaproteobacteria > Pseudomonas) (part 7 of 10)
Projected from a reference pathway through KEGG orthologs, so not all of it need apply to this organism.

## Further reactions
- 8-Amino-7-(carboxyamino)nonanoate <=> Dethiobiotin. 8-Amino-7-(carboxyamino)nonanoate + ATP <=> Dethiobiotin + ADP + Orthophosphate (R12934, EC 6.3.3.3). Catalysed by dethiobiotin synthetase: PputGB1_0396.
- CDP-4-dehydro-6-deoxy-D-glucose <=> CDP-4-dehydro-3,6-dideoxy-D-glucose. CDP-4-dehydro-3,6-dideoxy-D-glucose + NAD+ + H2O <=> CDP-4-dehydro-6-deoxy-D-glucose + NADH + H+ (R03391, EC 1.17.1.1). Catalysed by CDP-4-dehydro-6-deoxyglucose reductase, E3: PputGB1_5273.
- CDP-4-dehydro-6-deoxy-D-glucose <=> CDP-4-dehydro-3,6-dideoxy-D-glucose. CDP-4-dehydro-3,6-dideoxy-D-glucose + NADP+ + H2O <=> CDP-4-dehydro-6-deoxy-D-glucose + NADPH + H+ (R03392, EC 1.17.1.1). Catalysed by CDP-4-dehydro-6-deoxyglucose reductase, E3: PputGB1_5273.
- 1D-myo-Inositol 3-phosphate <=> myo-Inositol. 1D-myo-Inositol 3-phosphate + H2O <=> myo-Inositol + Orthophosphate (R01187, EC 3.1.3.25). Catalysed by myo-inositol-1(or 4)-monophosphatase: PputGB1_0881.
- 5-Hydroxy-L-tryptophan <=> Serotonin. 5-Hydroxy-L-tryptophan <=> Serotonin + CO2 (R02701, EC 4.1.1.28). Catalysed by aromatic-L-amino-acid/L-tryptophan decarboxylase: PputGB1_3364.
- 3,4-Dihydroxy-L-phenylalanine <=> Dopamine. 3,4-Dihydroxy-L-phenylalanine <=> Dopamine + CO2 (R02080, EC 4.1.1.28). Catalysed by aromatic-L-amino-acid/L-tryptophan decarboxylase: PputGB1_3364.
- (S)-Malate <=> Pyruvate + CO2. (S)-Malate + NADP+ <=> Pyruvate + CO2 + NADPH + H+ (R00216, EC 1.1.1.40). Catalysed by malate dehydrogenase (oxaloacetate-decarboxylating)(NADP+): PputGB1_1765, PputGB1_5135.
- sn-Glycerol 3-phosphate <=> 1-Acyl-sn-glycerol 3-phosphate. sn-Glycerol 3-phosphate + Acyl-CoA <=> 1-Acyl-sn-glycerol 3-phosphate + CoA (R00851, EC 2.3.1.15). Catalysed by glycerol-3-phosphate O-acyltransferase: PputGB1_1126.
- 1-Acyl-sn-glycerol 3-phosphate <=> Phosphatidate. Phosphatidate + CoA <=> 1-Acyl-sn-glycerol 3-phosphate + Acyl-CoA (R02241, EC 2.3.1.51). Catalysed by 1-acyl-sn-glycerol-3-phosphate acyltransferase: PputGB1_0074, PputGB1_1422.
- (S)-1-Pyrroline-5-carboxylate <=> L-Proline. L-Proline + NAD+ <=> (S)-1-Pyrroline-5-carboxylate + NADH + H+ (R01248, EC 1.5.1.2). Catalysed by pyrroline-5-carboxylate reductase: PputGB1_5145.
- N6-Hydroxy-L-lysine <=> N6-Acetyl-N6-hydroxy-L-lysine. Acetyl-CoA + N6-Hydroxy-L-lysine <=> CoA + N6-Acetyl-N6-hydroxy-L-lysine (R03168, EC 2.3.1.102). Catalysed by acetyl CoA:N6-hydroxylysine acetyl transferase: PputGB1_3811.
- alpha-Carotene <=> Zeinoxanthin. alpha-Carotene + 2 Reduced ferredoxin + H+ + Oxygen <=> Zeinoxanthin + 2 Oxidized ferredoxin + H2O (R07530, EC 1.14.15.24). Catalysed by beta-carotene 3-hydroxylase: PputGB1_2647.
- Canthaxanthin <=> Phoenicoxanthin. Canthaxanthin + 2 Reduced ferredoxin + H+ + Oxygen <=> Phoenicoxanthin + 2 Oxidized ferredoxin + H2O (R07568, EC 1.14.15.24). Catalysed by beta-carotene 3-hydroxylase: PputGB1_2647.
- Phoenicoxanthin <=> Astaxanthin. Phoenicoxanthin + 2 Reduced ferredoxin + H+ + Oxygen <=> Astaxanthin + 2 Oxidized ferredoxin + H2O (R07572, EC 1.14.15.24). Catalysed by beta-carotene 3-hydroxylase: PputGB1_2647.
- Prephenate <=> 3-(4-Hydroxyphenyl)pyruvate. Prephenate + NAD+ <=> 3-(4-Hydroxyphenyl)pyruvate + CO2 + NADH + H+ (R01728, EC 1.3.1.12). Catalysed by cyclohexadieny/prephenate dehydrogenase / 3-phosphoshikimate 1-carboxyvinyltransferase: PputGB1_1361.
- 4-Aminobutanoate <=> Succinate semialdehyde. 4-Aminobutanoate + 2-Oxoglutarate <=> Succinate semialdehyde + L-Glutamate (R01648, EC 2.6.1.19). Catalysed by 5-aminovalerate/4-aminobutyrate aminotransferase: PputGB1_0238.
- Succinate semialdehyde <=> Succinate. Succinate semialdehyde + NAD+ + H2O <=> Succinate + NADH + H+ (R00713, EC 1.2.1.16, 1.2.1.24). Catalysed by succinate-semialdehyde dehydrogenase / glutarate-semialdehyde dehydrogenase: PputGB1_0237; succinate-semialdehyde dehydrogenase: PputGB1_2704.
- Succinate semialdehyde <=> Succinate. Succinate semialdehyde + NADP+ + H2O <=> Succinate + NADPH + H+ (R00714, EC 1.2.1.16, 1.2.1.79). Catalysed by succinate-semialdehyde dehydrogenase / glutarate-semialdehyde dehydrogenase: PputGB1_0237; succinate-semialdehyde dehydrogenase: PputGB1_2704.
- L-Ornithine <=> D-Ornithine (R00672, EC 5.1.1.10). Catalysed by amino-acid racemase: PputGB1_2184.
- L-Arogenate <=> L-Phenylalanine. L-Arogenate <=> L-Phenylalanine + H2O + CO2 (R00691, EC 4.2.1.51). Catalysed by chorismate mutase / prephenate dehydratase: PputGB1_1360.
- L-Ornithine <=> Putrescine. L-Ornithine <=> Putrescine + CO2 (R00670, EC 4.1.1.17). Catalysed by ornithine decarboxylase: PputGB1_0908.
- Nitrite <=> Ammonia. Ammonia + 3 NAD+ + 2 H2O <=> Nitrite + 3 NADH + 3 H+ (R00787, EC 1.7.1.15). Catalysed by nitrite reductase (NADH) large subunit: PputGB1_1303; nitrite reductase (NADH) small subunit: PputGB1_1304.
- D-Arginine <=> 5-Guanidino-2-oxopentanoate. D-Arginine + Acceptor + H2O <=> 5-Guanidino-2-oxopentanoate + Ammonia + Reduced acceptor (R11018, EC 1.4.99.6). Catalysed by D-arginine dehydrogenase: PputGB1_1877.
- Thiosulfate <=> Tetrathionate. 2 Thiosulfate + 2 Ferricytochrome c <=> Tetrathionate + 2 Ferrocytochrome c (R00029, EC 1.8.2.2). Catalysed by thiosulfate dehydrogenase: PputGB1_3537.
- Hexadecanoic acid <=> Palmitoyl-CoA. ATP + Hexadecanoic acid + CoA <=> AMP + Palmitoyl-CoA + Diphosphate (R01280, EC 6.2.1.3). Catalysed by long-chain-fatty-acid---CoA ligase: PputGB1_4056, PputGB1_4057.
- Ubiquinone + NADH + H+ => Ubiquinol + NAD+. Ubiquinone + NADH + H+ + 4 H+ <=> Ubiquinol + NAD+ + 4 H+ (R11945, EC 7.1.1.2). Catalysed by NADH-quinone oxidoreductase subunit A: PputGB1_3691; NADH-quinone oxidoreductase subunit B: PputGB1_3692; NADH-quinone oxidoreductase subunit E: PputGB1_3694; NADH-quinone oxidoreductase subunit F: PputGB1_3695; NADH-quinone oxidoreductase subunit G: PputGB1_3696; NADH-quinone oxidoreductase subunit H: PputGB1_3697; NADH-quinone oxidoreductase subunit I: PputGB1_3698; NADH-quinone oxidoreductase subunit J: PputGB1_3699; NADH-quinone oxidoreductase subunit K: PputGB1_3700; NADH-quinone oxidoreductase subunit L: PputGB1_3701; NADH-quinone oxidoreductase subunit M: PputGB1_3702; NADH-quinone oxidoreductase subunit N: PputGB1_3703; NADH-quinone oxidoreductase subunit C/D: PputGB1_3693.
- D-Ribose 5-phosphate <=> 5-Phospho-alpha-D-ribose 1-diphosphate. ATP + D-Ribose 5-phosphate <=> AMP + 5-Phospho-alpha-D-ribose 1-diphosphate (R01049, EC 2.7.6.1). Catalysed by ribose-phosphate pyrophosphokinase: PputGB1_0766.
- Thiosulfate <=> Sulfate. Thiosulfate + 5 H2O + 8 Ferricytochrome c <=> 2 Sulfate + 8 Ferrocytochrome c + 10 H+ (R10151). Catalysed by sulfur-oxidizing protein SoxY: PputGB1_3126.
- 2-Oxoadipate <=> Glutaryl-CoA. 2-Oxoadipate + CoA + NAD+ <=> Glutaryl-CoA + CO2 + NADH + H+ (R01933, EC 1.2.1.-). Catalysed by dihydrolipoyl dehydrogenase: PputGB1_3758, PputGB1_3965, PputGB1_5416; 2-oxoglutarate dehydrogenase E2 component (dihydrolipoamide succinyltransferase): PputGB1_3759.
- 3-Dehydroshikimate <=> 3,4-Dihydroxybenzoate. 3-Dehydroshikimate <=> 3,4-Dihydroxybenzoate + H2O (R01627, EC 4.2.1.118). Catalysed by 3-dehydroshikimate dehydratase: PputGB1_4069; 3-dehydroshikimate dehydratase: PputGB1_3362.
- Malonyl-[acyl-carrier protein] + Hexadecanoyl-[acp] <=> 3-Oxostearoyl-[acp]. Hexadecanoyl-[acp] + Malonyl-[acyl-carrier protein] <=> 3-Oxostearoyl-[acp] + Acyl-carrier protein + CO2 (R07762, EC 2.3.1.179, 2.3.1.41). Catalysed by 3-oxoacyl-[acyl-carrier-protein] synthase I: PputGB1_3746; 3-oxoacyl-[acyl-carrier-protein] synthase II: PputGB1_1492.
- 3-Oxostearoyl-[acp] <=> (3R)-3-Hydroxyoctadecanoyl-[acyl-carrier protein]. 3-Oxostearoyl-[acp] + NADPH + H+ <=> (3R)-3-Hydroxyoctadecanoyl-[acyl-carrier protein] + NADP+ (R07763, EC 1.1.1.100). Catalysed by 3-oxoacyl-[acyl-carrier protein] reductase: PputGB1_0626, PputGB1_1428, PputGB1_1490, PputGB1_1794, PputGB1_2024, PputGB1_2211.
- (3R)-3-Hydroxyoctadecanoyl-[acyl-carrier protein] <=> (2E)-Octadecenoyl-[acp]. (3R)-3-Hydroxyoctadecanoyl-[acyl-carrier protein] <=> (2E)-Octadecenoyl-[acp] + H2O (R07764, EC 2.3.1.-, 4.2.1.-). Catalysed by 3-hydroxyacyl-[acyl-carrier-protein] dehydratase: PputGB1_1157.
- Retinol <=> Retinal. Retinol + NAD+ <=> Retinal + NADH + H+ (R02124, EC 1.1.1.1). Catalysed by S-(hydroxymethyl)glutathione dehydrogenase / alcohol dehydrogenase: PputGB1_1170; alcohol dehydrogenase, propanol-preferring: PputGB1_3554.
- Links beta-Carotene and Zeaxanthin. beta-Carotene + 4 Reduced ferredoxin + 2 H+ + 2 Oxygen <=> Zeaxanthin + 4 Oxidized ferredoxin + 2 H2O (R09747, EC 1.14.15.24). Catalysed by beta-carotene 3-hydroxylase: PputGB1_2647.
- CoA <=> Acyl-carrier protein. CoA + Apo-[acyl-carrier protein] <=> Adenosine 3',5'-bisphosphate + Acyl-carrier protein (R01625, EC 2.7.8.7). Catalysed by enterobactin synthetase component D / holo-[acyl-carrier protein] synthase: PputGB1_4233.
- Acyl-carrier protein <=> Pantetheine 4'-phosphate. Acyl-carrier protein + H2O <=> Pantetheine 4'-phosphate + Apo-[acyl-carrier protein] (R01623, EC 3.1.4.14). Catalysed by acyl carrier protein phosphodiesterase: PputGB1_4466.
- Pantetheine 4'-phosphate <=> Dephospho-CoA. Dephospho-CoA + H2O <=> Pantetheine 4'-phosphate + AMP (R03036, EC 3.6.1.9). Catalysed by nucleoside triphosphate diphosphatase: PputGB1_1258.
- Acetoacetyl-CoA <=> Acetoacetate. Succinyl-CoA + Acetoacetate <=> Succinate + Acetoacetyl-CoA (R00410, EC 2.8.3.5). Catalysed by 3-oxoacid CoA-transferase subunit A: PputGB1_2735; 3-oxoacid CoA-transferase subunit B: PputGB1_2734.
- Acetoacetyl-CoA <=> Acetoacetate. ATP + Acetoacetate + CoA <=> AMP + Diphosphate + Acetoacetyl-CoA (R01357, EC 6.2.1.16). Catalysed by acetoacetyl-CoA synthetase: PputGB1_2795.
- Acetoacetyl-CoA <=> (S)-3-Hydroxybutanoyl-CoA. (S)-3-Hydroxybutanoyl-CoA + NADP+ <=> Acetoacetyl-CoA + NADPH + H+ (R01976, EC 1.1.1.157). Catalysed by 3-hydroxybutyryl-CoA dehydrogenase: PputGB1_2148, PputGB1_2614.
- (S)-3-Hydroxybutanoyl-CoA <=> (R)-3-Hydroxybutanoyl-CoA (R03276, EC 5.1.2.3). Catalysed by 3-hydroxyacyl-CoA dehydrogenase / enoyl-CoA hydratase / 3-hydroxybutyryl-CoA epimerase / enoyl-CoA isomerase: PputGB1_1676.
- (R)-3-Hydroxybutanoyl-CoA <=> Poly-beta-hydroxybutyrate. n (R)-3-Hydroxybutanoyl-CoA <=> Poly-beta-hydroxybutyrate + n CoA (R04254, EC 2.3.1.304). Catalysed by poly[(R)-3-hydroxyalkanoate] polymerase subunit PhaC: PputGB1_5053, PputGB1_5055.
- Crotonoyl-CoA <=> Butanoyl-CoA. Butanoyl-CoA + NAD+ <=> Crotonoyl-CoA + NADH + H+ (R01171, EC 1.3.1.44). Catalysed by enoyl-[acyl-carrier protein] reductase / trans-2-enoyl-CoA reductase (NAD+): PputGB1_4621.
- 3-Oxopropanoate <=> beta-Alanine. L-Alanine + 3-Oxopropanoate <=> Pyruvate + beta-Alanine (R00907, EC 2.6.1.18). Catalysed by beta-alanine--pyruvate transaminase: PputGB1_0641.
- Propanoyl-CoA <=> Propanoyl phosphate. Propanoyl-CoA + Orthophosphate <=> Propanoyl phosphate + CoA (R00921, EC 2.3.1.8). Catalysed by phosphate acetyltransferase: PputGB1_0813.
- Propanoyl-CoA <=> 2-Methylacetoacetyl-CoA. Propanoyl-CoA + Acetyl-CoA <=> CoA + 2-Methylacetoacetyl-CoA (R00927, EC 2.3.1.16). Catalysed by acetyl-CoA acyltransferase: PputGB1_1677.
- Propanoyl-CoA <=> Enzyme N6-(S-propyldihydrolipoyl)lysine. Propanoyl-CoA + Enzyme N6-(dihydrolipoyl)lysine <=> CoA + Enzyme N6-(S-propyldihydrolipoyl)lysine (R10998, EC 2.3.1.168). Catalysed by 2-oxoisovalerate dehydrogenase E2 component (dihydrolipoyl transacylase): PputGB1_3964.
- Fumarate <=> L-Aspartate. L-Aspartate <=> Fumarate + Ammonia (R00490, EC 4.3.1.1). Catalysed by aspartate ammonia-lyase: PputGB1_5387.
- L-Glutamate <=> L-Glutamine. L-Glutamine + H2O <=> L-Glutamate + Ammonia (R00256, EC 3.5.1.38, 6.3.5.5). Catalysed by carbamoyl-phosphate synthase large subunit: PputGB1_4724; carbamoyl-phosphate synthase small subunit: PputGB1_4725; glutamin-(asparagin-)ase: PputGB1_3493.
- 2-Oxoglutaramate <=> 2-Oxoglutarate. 2-Oxoglutaramate + H2O <=> 2-Oxoglutarate + Ammonia (R00269, EC 3.5.1.3). Catalysed by omega-amidase: PputGB1_0902.
- L-Glutamate <=> D-Glutamate (R00260, EC 5.1.1.3). Catalysed by glutamate racemase: PputGB1_0777, PputGB1_5418.
- 2-Oxoglutarate <=> L-Glutamate. 2 L-Glutamate + NADP+ <=> L-Glutamine + 2-Oxoglutarate + NADPH + H+ (R00114, EC 1.4.1.13). Catalysed by glutamate synthase (NADPH) large chain: PputGB1_5126; glutamate synthase (NADPH) small chain: PputGB1_5125.
- L-Glutamate <=> (S)-1-Pyrroline-5-carboxylate. (S)-1-Pyrroline-5-carboxylate + NAD+ + 2 H2O <=> L-Glutamate + NADH + H+ (R00707, EC 1.2.1.88). Catalysed by RHH-type transcriptional regulator, proline utilization regulon repressor / proline dehydrogenase / delta 1-pyrroline-5-carboxylate dehydrogenase: PputGB1_4996.
- 2-Oxoglutarate <=> L-Glutamate. L-Glutamate + NAD+ + H2O <=> 2-Oxoglutarate + Ammonia + NADH + H+ (R00243, EC 1.4.1.2). Catalysed by glutamate dehydrogenase: PputGB1_1591.
- Glyoxylate <=> 2-Hydroxy-3-oxopropanoate. 2 Glyoxylate <=> 2-Hydroxy-3-oxopropanoate + CO2 (R00013, EC 4.1.1.47). Catalysed by tartronate-semialdehyde synthase: PputGB1_3862.
- Glyoxylate <=> Glycolate. Glycolate + NADP+ <=> Glyoxylate + NADPH + H+ (R00465, EC 1.1.1.79). Catalysed by glyoxylate/hydroxypyruvate/2-ketogluconate reductase: PputGB1_4585.
- L-erythro-4-Hydroxyglutamate <=> L-1-Pyrroline-3-hydroxy-5-carboxylate. L-1-Pyrroline-3-hydroxy-5-carboxylate + NAD+ + 2 H2O <=> L-erythro-4-Hydroxyglutamate + NADH + H+ (R04444, EC 1.2.1.88). Catalysed by RHH-type transcriptional regulator, proline utilization regulon repressor / proline dehydrogenase / delta 1-pyrroline-5-carboxylate dehydrogenase: PputGB1_4996.
- L-erythro-4-Hydroxyglutamate <=> L-1-Pyrroline-3-hydroxy-5-carboxylate. L-1-Pyrroline-3-hydroxy-5-carboxylate + NADP+ + 2 H2O <=> L-erythro-4-Hydroxyglutamate + NADPH + H+ (R04445, EC 1.2.1.88). Catalysed by RHH-type transcriptional regulator, proline utilization regulon repressor / proline dehydrogenase / delta 1-pyrroline-5-carboxylate dehydrogenase: PputGB1_4996.
- L-erythro-4-Hydroxyglutamate <=> L-4-Hydroxyglutamate semialdehyde. L-erythro-4-Hydroxyglutamate + NADH + H+ <=> L-4-Hydroxyglutamate semialdehyde + NAD+ + H2O (R05051, EC 1.2.1.88). Catalysed by RHH-type transcriptional regulator, proline utilization regulon repressor / proline dehydrogenase / delta 1-pyrroline-5-carboxylate dehydrogenase: PputGB1_4996.
- Glyoxylate <=> Glycolate. Glycolate + Acceptor <=> Glyoxylate + Reduced acceptor (R00476, EC 1.1.99.14). Catalysed by glycolate dehydrogenase FAD-linked subunit: PputGB1_2159; glycolate dehydrogenase FAD-binding subunit: PputGB1_2158; glycolate dehydrogenase iron-sulfur subunit: PputGB1_2157.
- Pyridoxine <=> Pyridoxine phosphate. ATP + Pyridoxine <=> ADP + Pyridoxine phosphate (R01909, EC 2.7.1.35). Catalysed by pyridoxine kinase: PputGB1_5406.
- Hydroxypyruvate <=> 2-Hydroxy-3-oxopropanoate (R01394, EC 5.3.1.22). Catalysed by hydroxypyruvate isomerase: PputGB1_3863.
- Glycine <=> L-Threonine. L-Threonine <=> Glycine + Acetaldehyde (R00751, EC 4.1.2.48). Catalysed by threonine aldolase: PputGB1_0344.
- Ammonia <=> Carbamoyl phosphate. ATP + Ammonia + HCO3- <=> ADP + Carbamoyl phosphate + H2O (R00150, EC 2.7.2.2). Catalysed by carbamate kinase: PputGB1_0998.
- Oxaloacetate <=> Pyruvate. Oxaloacetate <=> Pyruvate + CO2 (R00217, EC 4.1.1.112). Catalysed by oxaloacetate decarboxylase: PputGB1_4424.
- Pyruvate <=> (S)-Lactate. (S)-Lactate + 2 Ferricytochrome c <=> Pyruvate + 2 Ferrocytochrome c + 2 H+ (R00196, EC 1.1.2.3). Catalysed by L-lactate dehydrogenase (cytochrome): PputGB1_4737.
- Acetate <=> Acetyl-CoA. ATP + Acetate + CoA <=> ADP + Acetyl-CoA + Orthophosphate (R00229, EC 6.2.1.13). Catalysed by acetate---CoA ligase (ADP-forming): PputGB1_2182.
- Acetate <=> Acetyl adenylate. ATP + Acetate <=> Diphosphate + Acetyl adenylate (R00316, EC 6.2.1.1). Catalysed by acetyl-CoA synthetase: PputGB1_1839, PputGB1_3992, PputGB1_4701.
- Acetyl adenylate <=> Acetyl-CoA. Acetyl adenylate + CoA <=> AMP + Acetyl-CoA (R00236, EC 6.2.1.1). Catalysed by acetyl-CoA synthetase: PputGB1_1839, PputGB1_3992, PputGB1_4701.
- Acetaldehyde <=> Acetate. Acetaldehyde + NAD+ + H2O <=> Acetate + NADH + H+ (R00710, EC 1.2.1.3). Catalysed by aldehyde dehydrogenase (NAD+): PputGB1_2186.
- Acetaldehyde <=> Acetate. Acetaldehyde + NADP+ + H2O <=> Acetate + NADPH + H+ (R00711, EC 1.2.1.-). Catalysed by aldehyde dehydrogenase: PputGB1_0590, PputGB1_3123.
- Acetaldehyde <=> Phosphonoacetaldehyde. Phosphonoacetaldehyde + H2O <=> Acetaldehyde + Orthophosphate (R00747, EC 3.11.1.1). Catalysed by phosphonoacetaldehyde hydrolase: PputGB1_1833, PputGB1_3261.
- D-Ribose 1,5-bisphosphate <=> 5-Phospho-alpha-D-ribose 1-diphosphate. D-Ribose 1,5-bisphosphate + ATP <=> 5-Phospho-alpha-D-ribose 1-diphosphate + ADP (R06836, EC 2.7.4.23). Catalysed by ribose 1,5-bisphosphokinase: PputGB1_3974.
- Pyruvate <=> Acetyl-CoA. Pyruvate + CoA + NAD+ <=> Acetyl-CoA + CO2 + NADH + H+ (R00209, EC 1.2.1.104). Catalysed by pyruvate dehydrogenase E1 component: PputGB1_0367; dihydrolipoyl dehydrogenase: PputGB1_3758, PputGB1_3965, PputGB1_5416; pyruvate dehydrogenase E2 component (dihydrolipoyllysine-residue acetyltransferase): PputGB1_0366, PputGB1_0598.
- Pyruvate <=> (R)-Lactate. (R)-Lactate + Acceptor <=> Pyruvate + Reduced acceptor (R00297, EC 1.1.99.6). Catalysed by D-lactate dehydrogenase: PputGB1_4738.
- Pyruvate <=> (R)-Lactate. (R)-Lactate + NAD+ <=> Pyruvate + NADH + H+ (R00704, EC 1.1.1.28). Catalysed by D-lactate dehydrogenase: PputGB1_1251.
- Pyruvate <=> L-Cysteine. L-Cysteine + H2O <=> Hydrogen sulfide + Pyruvate + Ammonia (R00782, EC 4.4.1.1, 4.4.1.13). Catalysed by cystathionine gamma-lyase: PputGB1_4124; cysteine-S-conjugate beta-lyase: PputGB1_3161.
- L-Cystine <=> Thiocysteine. L-Cystine + H2O <=> Pyruvate + Ammonia + Thiocysteine (R02408, EC 4.4.1.1, 4.4.1.13). Catalysed by cystathionine gamma-lyase: PputGB1_4124; cysteine-S-conjugate beta-lyase: PputGB1_3161.
- D-Alanine <=> D-Alanyl-D-alanine. ATP + 2 D-Alanine <=> ADP + Orthophosphate + D-Alanyl-D-alanine (R01150, EC 6.3.2.4). Catalysed by D-alanine-D-alanine ligase: PputGB1_4510.
- Pyruvate <=> Mercaptopyruvate. Mercaptopyruvate + Thioredoxin <=> Hydrogen sulfide + Pyruvate + Thioredoxin disulfide (R03105, EC 2.8.1.2). Catalysed by thiosulfate/3-mercaptopyruvate sulfurtransferase: PputGB1_4960, PputGB1_5168.
- L-Cysteine <=> D-Cysteine (R00903, EC 5.1.1.10). Catalysed by amino-acid racemase: PputGB1_2184.
- Pyruvate <=> Acetate. Pyruvate + Ubiquinone + H2O <=> Acetate + Ubiquinol + CO2 (R03145, EC 1.2.5.1). Catalysed by pyruvate dehydrogenase (quinone): PputGB1_2966.
- L-Cysteine + [Enzyme]-cysteine <=> [Enzyme]-S-sulfanylcysteine. [Enzyme]-cysteine + L-Cysteine <=> [Enzyme]-S-sulfanylcysteine + L-Alanine (R07460, EC 2.8.1.7). Catalysed by cysteine desulfurase: PputGB1_0885, PputGB1_2080.
- Phosphoenolpyruvate <=> Pyruvate. Nucleoside triphosphate + Pyruvate <=> NDP + Phosphoenolpyruvate (R02320, EC 2.7.1.40). Catalysed by pyruvate kinase: PputGB1_3866, PputGB1_4452.
- Oxaloacetate <=> L-Aspartate. L-Aspartate + H2O + Oxygen <=> Oxaloacetate + Ammonia + Hydrogen peroxide (R00357, EC 1.4.3.16). Catalysed by L-aspartate oxidase: PputGB1_4381.
- Glyoxylate <=> Glycolate. Glycolate + NAD+ <=> Glyoxylate + NADH + H+ (R00717, EC 1.1.1.29). Catalysed by glycerate dehydrogenase: PputGB1_0804.
- 2-Oxoglutarate <=> Succinyl-CoA. 2-Oxoglutarate + CoA + NAD+ <=> Succinyl-CoA + CO2 + NADH + H+ (R08549, EC 1.2.1.105). Catalysed by 2-oxoglutarate dehydrogenase E1 component: PputGB1_3760; dihydrolipoyl dehydrogenase: PputGB1_3758, PputGB1_3965, PputGB1_5416; 2-oxoglutarate dehydrogenase E2 component (dihydrolipoamide succinyltransferase): PputGB1_3759.
- D-Glutamate <=> D-Glutamine. D-Glutamine + H2O <=> D-Glutamate + Ammonia (R01579, EC 3.5.1.38). Catalysed by glutamin-(asparagin-)ase: PputGB1_3493.
- L-Glutamine <=> D-Glutamine (R00579, EC 5.1.1.10). Catalysed by amino-acid racemase: PputGB1_2184.
- Succinate semialdehyde <=> 2,4-Dihydroxyhept-2-enedioate. Succinate semialdehyde + Pyruvate <=> 2,4-Dihydroxyhept-2-enedioate (R01647, EC 4.1.2.52). Catalysed by 4-hydroxy-2-oxoheptanedioate aldolase: PputGB1_3503.
- 4-Hydroxybutanoic acid <=> Succinate semialdehyde. 4-Hydroxybutanoic acid + NAD+ <=> Succinate semialdehyde + NADH + H+ (R01644, EC 1.1.1.61). Catalysed by 4-hydroxybutyrate dehydrogenase: PputGB1_3155.
- 2-Methylpropanoyl-CoA <=> 2-Methylprop-2-enoyl-CoA. 2-Methylpropanoyl-CoA + Acceptor <=> 2-Methylprop-2-enoyl-CoA + Reduced acceptor (R02661, EC 1.3.8.1, 1.3.8.7). Catalysed by butyryl-CoA dehydrogenase: PputGB1_1842; acyl-CoA dehydrogenase: PputGB1_2082, PputGB1_2181.
- 2-Methylprop-2-enoyl-CoA <=> (S)-3-Hydroxyisobutyryl-CoA. 2-Methylprop-2-enoyl-CoA + H2O <=> (S)-3-Hydroxyisobutyryl-CoA (R04224, EC 4.2.1.17). Catalysed by enoyl-CoA hydratase: PputGB1_1843, PputGB1_2612; 3-hydroxyacyl-CoA dehydrogenase / enoyl-CoA hydratase / 3-hydroxybutyryl-CoA epimerase / enoyl-CoA isomerase: PputGB1_1676.
- (S)-3-Hydroxyisobutyrate <=> (S)-Methylmalonate semialdehyde. (S)-3-Hydroxyisobutyrate + NAD+ <=> (S)-Methylmalonate semialdehyde + NADH + H+ (R05066, EC 1.1.1.31). Catalysed by 3-hydroxyisobutyrate dehydrogenase: PputGB1_4664.
- (S)-Methylmalonate semialdehyde <=> Propanoyl-CoA. (S)-Methylmalonate semialdehyde + CoA + NAD+ <=> Propanoyl-CoA + CO2 + NADH + H+ (R00935, EC 1.2.1.27). Catalysed by malonate-semialdehyde dehydrogenase (acetylating) / methylmalonate-semialdehyde dehydrogenase: PputGB1_0642, PputGB1_4665.
- (S)-Methylmalonate semialdehyde <=> Methylmalonate. (S)-Methylmalonate semialdehyde + NAD+ + H2O <=> Methylmalonate + NADH + H+ (R03869, EC 1.2.1.3). Catalysed by aldehyde dehydrogenase (NAD+): PputGB1_2186.
- (S)-Methylmalonate semialdehyde <=> L-3-Aminoisobutanoate. L-Alanine + (S)-Methylmalonate semialdehyde <=> Pyruvate + L-3-Aminoisobutanoate (R04187, EC 2.6.1.18). Catalysed by beta-alanine--pyruvate transaminase: PputGB1_0641.
- 2-Methylpropanoyl-CoA <=> [Dihydrolipoyllysine-residue (2-methylpropanoyl)transferase] S-(2-methylpropanoyl)dihydrolipoyllysine. 2-Methylpropanoyl-CoA + Enzyme N6-(dihydrolipoyl)lysine <=> CoA + [Dihydrolipoyllysine-residue (2-methylpropanoyl)transferase] S-(2-methylpropanoyl)dihydrolipoyllysine (R02662, EC 2.3.1.168). Catalysed by 2-oxoisovalerate dehydrogenase E2 component (dihydrolipoyl transacylase): PputGB1_3964.
- D-Phenylalanine <=> Phenylpyruvate. D-Phenylalanine + H2O + Quinone <=> Phenylpyruvate + Ammonia + Hydroquinone (R01374, EC 1.4.5.1). Catalysed by D-amino-acid dehydrogenase: PputGB1_3877, PputGB1_5322.
- Phenylpyruvate <=> 2-Hydroxyphenylacetate. Phenylpyruvate + Oxygen <=> 2-Hydroxyphenylacetate + CO2 (R01372, EC 1.13.11.27). Catalysed by 4-hydroxyphenylpyruvate dioxygenase: PputGB1_2502.
- 2-Phenylacetamide <=> Phenylacetic acid. 2-Phenylacetamide + H2O <=> Phenylacetic acid + Ammonia (R02540, EC 3.5.1.4). Catalysed by amidase: PputGB1_2215, PputGB1_2751, PputGB1_2840.
- Phenylacetic acid <=> Phenylacetaldehyde. Phenylacetaldehyde + NAD+ + H2O <=> Phenylacetic acid + NADH + H+ (R02536, EC 1.2.1.39). Catalysed by phenylacetaldehyde dehydrogenase: PputGB1_2225, PputGB1_2474, PputGB1_3102, PputGB1_3513.
- L-Phenylalanine <=> 2-Phenylacetamide. L-Phenylalanine + Oxygen <=> 2-Phenylacetamide + CO2 (R00698, EC 1.11.1.21). Catalysed by catalase-peroxidase: PputGB1_2231.
- L-Phenylalanine <=> Phenethylamine. L-Phenylalanine <=> Phenethylamine + CO2 (R00699, EC 4.1.1.28). Catalysed by aromatic-L-amino-acid/L-tryptophan decarboxylase: PputGB1_3364.
- L-Phenylalanine <=> L-Tyrosine. Tetrahydrobiopterin + L-Phenylalanine + Oxygen <=> Dihydrobiopterin + L-Tyrosine + H2O (R01795, EC 1.14.16.1). Catalysed by phenylalanine-4-hydroxylase: PputGB1_3995.
- 4-Hydroxyphenylacetaldehyde <=> 4-Hydroxyphenylacetate. 4-Hydroxyphenylacetaldehyde + NAD+ + H2O <=> 4-Hydroxyphenylacetate + NADH + H+ (R02695, EC 1.2.1.39). Catalysed by phenylacetaldehyde dehydrogenase: PputGB1_2225, PputGB1_2474, PputGB1_3102, PputGB1_3513.
- 4-Hydroxyphenylacetate <=> 3,4-Dihydroxyphenylacetate. 4-Hydroxyphenylacetate + Oxygen + NADH + H+ <=> 3,4-Dihydroxyphenylacetate + NAD+ + H2O (R02698, EC 1.14.14.9). Catalysed by 4-hydroxyphenylacetate 3-hydroxylase, reductase component: PputGB1_3504; 4-hydroxyphenylacetate 3-monooxygenase: PputGB1_3505.
- Mandelonitrile <=> Prunasin. Prunasin + H2O <=> Mandelonitrile + D-Glucose (R02558, EC 3.2.1.21). Catalysed by beta-glucosidase: PputGB1_4408.
- Prunasin <=> Amygdalin. Prunasin + D-Glucose <=> Amygdalin + H2O (R02985, EC 3.2.1.21). Catalysed by beta-glucosidase: PputGB1_4408.
- Quercetin <=> Isoquercitrin. Isoquercitrin + H2O <=> Quercetin + beta-D-Glucose (R13065, EC 3.2.1.21). Catalysed by beta-glucosidase: PputGB1_4408.
- 4-Coumaryl alcohol <=> p-Hydroxyphenyl lignin (R04007, EC 1.11.1.21). Catalysed by catalase-peroxidase: PputGB1_2231.
- Coniferyl alcohol <=> Guaiacyl lignin (R02596, EC 1.11.1.21). Catalysed by catalase-peroxidase: PputGB1_2231.
- Sinapyl alcohol <=> Syringyl lignin (R03919, EC 1.11.1.21). Catalysed by catalase-peroxidase: PputGB1_2231.
- Itaconate <=> Itaconyl-CoA. ATP + Itaconate + CoA <=> ADP + Orthophosphate + Itaconyl-CoA (R02404, EC 6.2.1.5). Catalysed by succinyl-CoA synthetase alpha subunit: PputGB1_3756; succinyl-CoA synthetase beta subunit: PputGB1_3757.
- GTP <=> GMP. GTP + H2O <=> GMP + Diphosphate (R00426, EC 3.6.1.9). Catalysed by nucleoside triphosphate diphosphatase: PputGB1_1258.
- GTP <=> Guanosine 3'-diphosphate 5'-triphosphate. ATP + GTP <=> AMP + Guanosine 3'-diphosphate 5'-triphosphate (R00429, EC 2.7.6.5). Catalysed by GTP pyrophosphokinase: PputGB1_1257; GTP diphosphokinase / guanosine-3',5'-bis(diphosphate) 3'-diphosphatase: PputGB1_5350.
- Guanosine 3'-diphosphate 5'-triphosphate <=> Guanosine 3',5'-bis(diphosphate). Guanosine 3'-diphosphate 5'-triphosphate + H2O <=> Guanosine 3',5'-bis(diphosphate) + Orthophosphate (R03409, EC 3.6.1.11, 3.6.1.40). Catalysed by exopolyphosphatase / guanosine-5'-triphosphate,3'-diphosphate pyrophosphatase: PputGB1_5277.
- Guanosine 3',5'-bis(diphosphate) <=> GDP. Guanosine 3',5'-bis(diphosphate) + H2O <=> GDP + Diphosphate (R00336, EC 3.1.7.2). Catalysed by GTP diphosphokinase / guanosine-3',5'-bis(diphosphate) 3'-diphosphatase: PputGB1_5350.
- GDP <=> GTP. GTP + Pyruvate <=> GDP + Phosphoenolpyruvate (R00430, EC 2.7.1.40). Catalysed by pyruvate kinase: PputGB1_3866, PputGB1_4452.
- GTP <=> 3',5'-Cyclic GMP. GTP <=> 3',5'-Cyclic GMP + Diphosphate (R00434, EC 4.6.1.1). Catalysed by adenylate cyclase, class 1: PputGB1_5283.
- Guanine <=> GMP. GMP + Diphosphate <=> Guanine + 5-Phospho-alpha-D-ribose 1-diphosphate (R01229, EC 2.4.2.22, 2.4.2.8). Catalysed by hypoxanthine phosphoribosyltransferase: PputGB1_0788; xanthine phosphoribosyltransferase: PputGB1_5317.
- Xanthine <=> Xanthosine 5'-phosphate. Xanthosine 5'-phosphate + Diphosphate <=> Xanthine + 5-Phospho-alpha-D-ribose 1-diphosphate (R02142, EC 2.4.2.22, 2.4.2.8). Catalysed by hypoxanthine phosphoribosyltransferase: PputGB1_0788; xanthine phosphoribosyltransferase: PputGB1_5317.
- Xanthosine 5'-phosphate <=> Xanthosine. Xanthosine 5'-phosphate + H2O <=> Xanthosine + Orthophosphate (R02719, EC 3.1.3.5). Catalysed by 5'-nucleotidase: PputGB1_2015; 5'/3'-nucleotidase: PputGB1_1174.
- Xanthosine <=> Xanthine. Xanthosine + Orthophosphate <=> Xanthine + alpha-D-Ribose 1-phosphate (R02297, EC 2.4.2.1). Catalysed by purine/pyrimidine-nucleoside phosphorylase: PputGB1_3814.
- dGTP <=> dGMP. dGTP + H2O <=> dGMP + Diphosphate (R01855, EC 3.6.1.-). Catalysed by XTP/dITP diphosphohydrolase: PputGB1_5150.
- dGTP <=> Deoxyguanosine. dGTP + H2O <=> Deoxyguanosine + Triphosphate (R01856, EC 3.1.5.1). Catalysed by dGTPase: PputGB1_1644.
- Deoxyguanosine <=> dGMP. dGMP + H2O <=> Deoxyguanosine + Orthophosphate (R01968, EC 3.1.3.5). Catalysed by 5'-nucleotidase: PputGB1_2015; 5'/3'-nucleotidase: PputGB1_1174.
- Dihydrofolate <=> Folate. Dihydrofolate + NAD+ <=> Folate + NADH + H+ (R02235, EC 1.5.1.3). Catalysed by dihydrofolate reductase: PputGB1_5184.
- Folate <=> Tetrahydrofolate. Tetrahydrofolate + 2 NAD+ <=> Folate + 2 NADH + 2 H+ (R00937, EC 1.5.1.3). Catalysed by dihydrofolate reductase: PputGB1_5184.
- Tetrahydrofolate <=> 10-Formyltetrahydrofolate. 10-Formyltetrahydrofolate + H2O <=> Formate + Tetrahydrofolate (R00944, EC 3.5.1.10). Catalysed by formyltetrahydrofolate deformylase: PputGB1_0350, PputGB1_2106, PputGB1_4447.

The pathway described above: Metabolic pathways - Pseudomonas putida GB-1
KEGG pathway ppg01100
